Microbial metabolism in diverse environments - Brevibacterium sp. CS2 (part 2 of 2)
KEGG pathway bri01120
Organism: Brevibacterium sp. CS2 (Prokaryotes > Bacteria > Actinomycetota > Brevibacterium)
Genes are placed on KEGG's reference pathway by orthology. The organism may not use every step.

## Further reactions
* Oxaloacetate <=> Phosphoenolpyruvate. ITP + Oxaloacetate <=> IDP + Phosphoenolpyruvate + CO2 (R00726, EC 4.1.1.32). Catalysed by phosphoenolpyruvate carboxykinase (GTP): FDF13_01600.
* Adipyl-CoA <=> 5-Carboxy-2-pentenoyl-CoA. Adipyl-CoA + FAD <=> 5-Carboxy-2-pentenoyl-CoA + FADH2 (R06943, EC 1.3.99.-). Catalysed by acyl-CoA dehydrogenase: FDF13_04940.
* L-Glutamate <=> L-Glutamine. 2 L-Glutamate + NADP+ <=> L-Glutamine + 2-Oxoglutarate + NADPH + H+ (R00114, EC 1.4.1.13). Catalysed by glutamate synthase (NADPH) large chain: gltB; glutamate synthase (NADPH) small chain: FDF13_11655.
* L-Glutamate <=> 2-Oxoglutarate. L-Glutamate + NAD+ + H2O <=> 2-Oxoglutarate + Ammonia + NADH + H+ (R00243, EC 1.4.1.2). Catalysed by glutamate dehydrogenase: FDF13_08325.
* 2-Oxoglutarate <=> Succinyl-CoA. 2-Oxoglutarate + CoA + NAD+ <=> Succinyl-CoA + CO2 + NADH + H+ (R08549, EC 1.2.1.105). Catalysed by dihydrolipoyl dehydrogenase: lpdA; multifunctional 2-oxoglutarate metabolism enzyme: FDF13_09300.
* 4-Aminobutanoate <=> Succinate semialdehyde. 4-Aminobutanoate + 2-Oxoglutarate <=> Succinate semialdehyde + L-Glutamate (R01648, EC 2.6.1.19). Catalysed by 4-aminobutyrate aminotransferase / (S)-3-amino-2-methylpropionate transaminase / 5-aminovalerate transaminase: gabT.
* L-Glutamate <=> L-Glutamyl-tRNA(Glu). tRNA(Glu) + L-Glutamate + ATP <=> L-Glutamyl-tRNA(Glu) + Diphosphate + AMP (R05578, EC 6.1.1.17). Catalysed by glutamyl-tRNA synthetase: FDF13_10450, FDF13_13985.
* L-Glutamyl-tRNA(Glu) <=> (S)-4-Amino-5-oxopentanoate. L-Glutamyl-tRNA(Glu) + NADPH + H+ <=> (S)-4-Amino-5-oxopentanoate + tRNA(Glu) + NADP+ (R04109, EC 1.2.1.70). Catalysed by glutamyl-tRNA reductase: hemA (FDF13_00770).
* (S)-4-Amino-5-oxopentanoate <=> 5-Aminolevulinate. 5-Aminolevulinate <=> (S)-4-Amino-5-oxopentanoate (R02272, EC 5.4.3.8). Catalysed by glutamate-1-semialdehyde 2,1-aminomutase: hemL (FDF13_00750).
* 5-Aminolevulinate <=> Porphobilinogen. 2 5-Aminolevulinate <=> Porphobilinogen + 2 H2O (R00036, EC 4.2.1.24). Catalysed by porphobilinogen synthase: hemB (FDF13_00760).
* Hydroxymethylbilane <=> Uroporphyrinogen III. Hydroxymethylbilane <=> Uroporphyrinogen III + H2O (R03165, EC 4.2.1.75). Catalysed by uroporphyrinogen III methyltransferase / synthase: FDF13_00765.
* Uroporphyrinogen III <=> Precorrin 2. 2 S-Adenosyl-L-methionine + Uroporphyrinogen III <=> 2 S-Adenosyl-L-homocysteine + Precorrin 2 (R03194, EC 2.1.1.107). Catalysed by uroporphyrinogen III methyltransferase / synthase: FDF13_00765.
* Isocitrate <=> Glyoxylate. Isocitrate <=> Succinate + Glyoxylate (R00479, EC 4.1.3.1). Catalysed by isocitrate/methylisocitrate lyase: aceA.
* 3-Phospho-D-glycerate <=> 3-Phosphonooxypyruvate. 3-Phospho-D-glycerate + NAD+ <=> 3-Phosphonooxypyruvate + NADH + H+ (R01513, EC 1.1.1.95). Catalysed by D-3-phosphoglycerate dehydrogenase / 2-oxoglutarate reductase: FDF13_14055.
* D-Fructose 6-phosphate <=> D-Fructose 1,6-bisphosphate. Diphosphate + D-Fructose 6-phosphate <=> Orthophosphate + D-Fructose 1,6-bisphosphate (R00764, EC 2.7.1.90). Catalysed by ATP-dependent phosphofructokinase / diphosphate-dependent phosphofructokinase: FDF13_00490.
* D-Ribose 5-phosphate <=> 5-Phospho-alpha-D-ribose 1-diphosphate. ATP + D-Ribose 5-phosphate <=> AMP + 5-Phospho-alpha-D-ribose 1-diphosphate (R01049, EC 2.7.6.1). Catalysed by ribose-phosphate pyrophosphokinase: FDF13_07750.
* L-Serine <=> O-Acetyl-L-serine. L-Serine + Acetyl-CoA <=> O-Acetyl-L-serine + CoA (R00586, EC 2.3.1.30). Catalysed by serine O-acetyltransferase: cysE (FDF13_14245).
* Hydrogen sulfide + O-Acetyl-L-serine <=> Acetate + L-Cysteine. O-Acetyl-L-serine + Hydrogen sulfide <=> L-Cysteine + Acetate (R00897, EC 2.5.1.47). Catalysed by cysteine synthase: cysK (FDF13_14250).
* L-Serine <=> 5,10-Methylenetetrahydromethanopterin. L-Serine + 5,6,7,8-Tetrahydromethanopterin <=> 5,10-Methylenetetrahydromethanopterin + Glycine + H2O (R09099, EC 2.1.2.1). Catalysed by glycine hydroxymethyltransferase: FDF13_00245, FDF13_02325.
* 2-Phospho-D-glycerate <=> 3-Phospho-D-glycerate (R01518, EC 5.4.2.11). Catalysed by 2,3-bisphosphoglycerate-dependent phosphoglycerate mutase: FDF13_05960; 2,3-bisphosphoglycerate-dependent phosphoglycerate mutase: FDF13_02420.
* alpha-D-Glucose 6-phosphate <=> beta-D-Fructose 6-phosphate (R02740, EC 5.3.1.9). Catalysed by glucose-6-phosphate isomerase: FDF13_11510.
* Maleylpyruvate <=> 3-Fumarylpyruvate (R03868, EC 5.2.1.4). Catalysed by maleylpyruvate isomerase: FDF13_02015.
* Formate <=> CO2. Formate + NAD+ <=> H+ + CO2 + NADH (R00519, EC 1.17.1.9). Catalysed by formate dehydrogenase major subunit: FDF13_13145, FDF13_13150; formate dehydrogenase iron-sulfur subunit: FDF13_13140.
* 2,3-Dihydroxytoluene <=> 2-Hydroxy-6-keto-2,4-heptadienoate. 2,3-Dihydroxytoluene + Oxygen <=> 2-Hydroxy-6-keto-2,4-heptadienoate (R04089, EC 1.13.11.2). Catalysed by catechol 2,3-dioxygenase: FDF13_04065.
* L-Aspartate 4-semialdehyde <=> (2S,4S)-4-Hydroxy-2,3,4,5-tetrahydrodipicolinate. L-Aspartate 4-semialdehyde + Pyruvate <=> (2S,4S)-4-Hydroxy-2,3,4,5-tetrahydrodipicolinate + H2O (R10147, EC 4.3.3.7). Catalysed by 4-hydroxy-tetrahydrodipicolinate synthase: FDF13_04665, dapA (FDF13_13450).
* Pimeloyl-CoA <=> 6-Carboxyhex-2-enoyl-CoA. Pimeloyl-CoA + NAD+ <=> 6-Carboxyhex-2-enoyl-CoA + NADH + H+ (R05311, EC 1.3.1.62). Catalysed by pimeloyl-CoA dehydrogenase large subunit: FDF13_05195; pimeloyl-CoA dehydrogenase small subunit: FDF13_05190.
* 3-Hydroxypimeloyl-CoA <=> 3-Oxopimeloyl-CoA. 3-Hydroxypimeloyl-CoA + NAD+ <=> 3-Oxopimeloyl-CoA + NADH + H+ (R05305, EC 1.1.1.35). Catalysed by 3-hydroxyacyl-CoA dehydrogenase: FDF13_03290.
* 3-Oxopimeloyl-CoA <=> Glutaryl-CoA. 3-Oxopimeloyl-CoA + CoA <=> Glutaryl-CoA + Acetyl-CoA (R05586, EC 2.3.1.16). Catalysed by acetyl-CoA acyltransferase: FDF13_12910, FDF13_02465, FDF13_06500.
* Ammonia <=> L-Glutamine. ATP + L-Glutamate + Ammonia <=> ADP + Orthophosphate + L-Glutamine (R00253, EC 6.3.1.2). Catalysed by glutamine synthetase: FDF13_10750, glnA (FDF13_10790).
* Acrylic acid <=> Propenoyl-CoA. Acetyl-CoA + Acrylic acid <=> Acetate + Propenoyl-CoA (R05509, EC 2.8.3.12). Catalysed by glutaconate CoA-transferase, subunit B: FDF13_05010.
* Acrylic acid <=> Acrylamide. Acrylic acid + Ammonia <=> Acrylamide + H2O (R05551, EC 3.5.1.4). Catalysed by amidase: FDF13_01680, FDF13_10080.
* O-Succinyl-L-homoserine + Hydrogen sulfide <=> L-Homocysteine + Succinate (R01288, EC 2.5.1.48). Catalysed by cystathionine gamma-synthase: FDF13_05110, FDF13_06460.
* Thiosulfate <=> Sulfite. Thiosulfate + Cyanide ion <=> Sulfite + Thiocyanate (R01931, EC 2.8.1.1). Catalysed by thiosulfate/3-mercaptopyruvate sulfurtransferase: FDF13_07140, FDF13_08830, FDF13_08965.
* Carbamoyl phosphate <=> Ammonia + CO2. ATP + Ammonia + HCO3- <=> ADP + Carbamoyl phosphate + H2O (R00150, EC 2.7.2.2). Catalysed by carbamate kinase: FDF13_14110.
* D-Glucose 1-phosphate <=> UDP-glucose. UTP + D-Glucose 1-phosphate <=> Diphosphate + UDP-glucose (R00289, EC 2.7.7.9). Catalysed by UTP--glucose-1-phosphate uridylyltransferase: galU (FDF13_06400).
* UDP-glucose <=> UDP-glucuronate. UDP-glucose + H2O + 2 NAD+ <=> UDP-glucuronate + 2 NADH + 2 H+ (R00286, EC 1.1.1.22). Catalysed by UDPglucose 6-dehydrogenase: FDF13_12155.
* O-Phospho-L-serine <=> L-Serine. O-Phospho-L-serine + H2O <=> L-Serine + Orthophosphate (R00582, EC 3.1.3.3). Catalysed by phosphoserine phosphatase: serB (FDF13_11370).
* Ethanol <=> Acetaldehyde. Ethanol + NADP+ <=> Acetaldehyde + NADPH + H+ (R00746, EC 1.1.1.2). Catalysed by alcohol dehydrogenase (NADP+): FDF13_02610.
* Ethanol <=> Acetaldehyde. Ethanol + NAD+ <=> Acetaldehyde + NADH + H+ (R00754, EC 1.1.1.1). Catalysed by alcohol dehydrogenase, propanol-preferring: FDF13_02370, FDF13_04895, adhP (FDF13_06840), FDF13_09600, FDF13_14005.
* D-Fructose 1-phosphate <=> Glycerone phosphate. D-Fructose 1-phosphate <=> Glycerone phosphate + D-Glyceraldehyde (R02568, EC 4.1.2.13). Catalysed by fructose-bisphosphate aldolase, class I: FDF13_14430; fructose-bisphosphate aldolase, class II: fbaA.
* beta-D-Glucose <=> beta-D-Glucose 6-phosphate. Polyphosphate + beta-D-Glucose <=> Polyphosphate + beta-D-Glucose 6-phosphate (R02187, EC 2.7.1.63). Catalysed by polyphosphate glucokinase: FDF13_10725.
* alpha-D-Glucose <=> alpha-D-Glucose 6-phosphate. Polyphosphate + alpha-D-Glucose <=> Polyphosphate + alpha-D-Glucose 6-phosphate (R02189, EC 2.7.1.63). Catalysed by polyphosphate glucokinase: FDF13_10725.
* D-Glucose 1-phosphate <=> alpha-D-Glucose 6-phosphate (R00959, EC 5.4.2.2). Catalysed by phosphoglucomutase: FDF13_02520.
* Benzoyl phosphate <=> Benzoate. Benzoyl phosphate + H2O <=> Benzoate + Orthophosphate (R01421, EC 3.6.1.7). Catalysed by acylphosphatase: FDF13_08765.
* Pyridoxamine <=> Pyridoxal. Pyridoxamine + H2O + Oxygen <=> Pyridoxal + Ammonia + Hydrogen peroxide (R01710, EC 1.4.3.5). Catalysed by pyridoxamine 5'-phosphate oxidase: pdxH (FDF13_06315).
* Pyridoxine <=> Pyridoxal. Pyridoxine + Oxygen <=> Pyridoxal + Hydrogen peroxide (R01711, EC 1.4.3.5). Catalysed by pyridoxamine 5'-phosphate oxidase: pdxH.
* L-Homoserine <=> O-Phospho-L-homoserine. ATP + L-Homoserine <=> ADP + O-Phospho-L-homoserine (R01771, EC 2.7.1.39). Catalysed by homoserine kinase: thrB (FDF13_09365).
* O-Phospho-L-homoserine <=> L-Threonine. O-Phospho-L-homoserine + H2O <=> L-Threonine + Orthophosphate (R01466, EC 4.2.3.1). Catalysed by threonine synthase: FDF13_09360.
* L-Threonine <=> Glycine. L-Threonine <=> Glycine + Acetaldehyde (R00751, EC 4.1.2.48). Catalysed by threonine aldolase: FDF13_12725.
* L-Homoserine <=> L-Aspartate 4-semialdehyde. L-Homoserine + NAD+ <=> L-Aspartate 4-semialdehyde + NADH + H+ (R01773, EC 1.1.1.3). Catalysed by homoserine dehydrogenase: FDF13_09355.
* L-Homoserine <=> L-Aspartate 4-semialdehyde. L-Homoserine + NADP+ <=> L-Aspartate 4-semialdehyde + NADPH + H+ (R01775, EC 1.1.1.3). Catalysed by homoserine dehydrogenase: FDF13_09355.
* L-Homoserine <=> O-Succinyl-L-homoserine. Succinyl-CoA + L-Homoserine <=> CoA + O-Succinyl-L-homoserine (R01777, EC 2.3.1.46). Catalysed by homoserine O-acetyltransferase/O-succinyltransferase: FDF13_11285.
* 2-Dehydro-3-deoxy-L-rhamnonate <=> (S)-Lactaldehyde. 2-Dehydro-3-deoxy-L-rhamnonate <=> (S)-Lactaldehyde + Pyruvate (R02261, EC 4.1.2.53). Catalysed by 2-dehydro-3-deoxy-L-rhamnonate aldolase: FDF13_04545.
* N-Succinyl-LL-2,6-diaminoheptanedioate <=> LL-2,6-Diaminoheptanedioate. N-Succinyl-LL-2,6-diaminoheptanedioate + H2O <=> Succinate + LL-2,6-Diaminoheptanedioate (R02734, EC 3.5.1.18). Catalysed by succinyl-diaminopimelate desuccinylase: FDF13_09095.
* LL-2,6-Diaminoheptanedioate <=> meso-2,6-Diaminoheptanedioate (R02735, EC 5.1.1.7). Catalysed by diaminopimelate epimerase: FDF13_13370.
* meso-2,6-Diaminoheptanedioate <=> L-Lysine. meso-2,6-Diaminoheptanedioate <=> L-Lysine + CO2 (R00451, EC 4.1.1.20). Catalysed by diaminopimelate decarboxylase: FDF13_06885, lysA (FDF13_09350).
* 2-Carboxy-2,5-dihydro-5-oxofuran-2-acetate <=> 2-Oxo-2,3-dihydrofuran-5-acetate. 2-Carboxy-2,5-dihydro-5-oxofuran-2-acetate <=> 2-Oxo-2,3-dihydrofuran-5-acetate + CO2 (R03470, EC 4.1.1.44). Catalysed by 3-oxoadipate enol-lactonase / 4-carboxymuconolactone decarboxylase: FDF13_08985.
* D-Allose 6-phosphate <=> D-Allulose 6-phosphate (R09030, EC 5.3.1.6). Catalysed by ribose 5-phosphate isomerase B: FDF13_09570.
* 3-Hydroxy-3-(4-methylpent-3-en-1-yl)glutaryl-CoA <=> 7-Methyl-3-oxo-6-octenoyl-CoA. 3-Hydroxy-3-(4-methylpent-3-en-1-yl)glutaryl-CoA <=> 7-Methyl-3-oxo-6-octenoyl-CoA + Acetate (R08090, EC 4.1.3.4). Catalysed by hydroxymethylglutaryl-CoA lyase: FDF13_13570.
* 7-Methyl-3-oxo-6-octenoyl-CoA <=> 5-Methylhex-4-enoyl-CoA + Acetyl-CoA. 7-Methyl-3-oxo-6-octenoyl-CoA + CoA <=> 5-Methylhex-4-enoyl-CoA + Acetyl-CoA (R08091, EC 2.3.1.16). Catalysed by acetyl-CoA acyltransferase: FDF13_12910, FDF13_02465, FDF13_06500.
* (2E)-5-Methylhexa-2,4-dienoyl-CoA <=> 3-Hydroxy-5-methylhex-4-enoyl-CoA. (2E)-5-Methylhexa-2,4-dienoyl-CoA + H2O <=> 3-Hydroxy-5-methylhex-4-enoyl-CoA (R08093, EC 4.2.1.17). Catalysed by enoyl-CoA hydratase: FDF13_07580.
* 5-Methyl-3-oxo-4-hexenoyl-CoA <=> 3-Methylcrotonyl-CoA. 5-Methyl-3-oxo-4-hexenoyl-CoA + CoA <=> 3-Methylcrotonyl-CoA + Acetyl-CoA (R08095, EC 2.3.1.16). Catalysed by acetyl-CoA acyltransferase: FDF13_12910, FDF13_02465, FDF13_06500.
* O-Phospho-L-serine <=> 3-Phosphonooxypyruvate. O-Phospho-L-serine + 2-Oxoglutarate <=> 3-Phosphonooxypyruvate + L-Glutamate (R04173, EC 2.6.1.52). Catalysed by phosphoserine aminotransferase: FDF13_06310.
* 2,3,4,5-Tetrahydrodipicolinate <=> (2S,4S)-4-Hydroxy-2,3,4,5-tetrahydrodipicolinate. 2,3,4,5-Tetrahydrodipicolinate + NAD+ + H2O <=> (2S,4S)-4-Hydroxy-2,3,4,5-tetrahydrodipicolinate + NADH + H+ (R04198, EC 1.17.1.8). Catalysed by 4-hydroxy-tetrahydrodipicolinate reductase: FDF13_13475.
* 2,3,4,5-Tetrahydrodipicolinate <=> (2S,4S)-4-Hydroxy-2,3,4,5-tetrahydrodipicolinate. 2,3,4,5-Tetrahydrodipicolinate + NADP+ + H2O <=> (2S,4S)-4-Hydroxy-2,3,4,5-tetrahydrodipicolinate + NADPH + H+ (R04199, EC 1.17.1.8). Catalysed by 4-hydroxy-tetrahydrodipicolinate reductase: FDF13_13475.
* 2,3,4,5-Tetrahydrodipicolinate <=> N-Succinyl-2-L-amino-6-oxoheptanedioate. Succinyl-CoA + 2,3,4,5-Tetrahydrodipicolinate + H2O <=> CoA + N-Succinyl-2-L-amino-6-oxoheptanedioate (R04365, EC 2.3.1.117). Catalysed by 2,3,4,5-tetrahydropyridine-2,6-dicarboxylate N-succinyltransferase: dapD (FDF13_09090).
* N-Succinyl-LL-2,6-diaminoheptanedioate <=> N-Succinyl-2-L-amino-6-oxoheptanedioate. N-Succinyl-LL-2,6-diaminoheptanedioate + 2-Oxoglutarate <=> N-Succinyl-2-L-amino-6-oxoheptanedioate + L-Glutamate (R04475, EC 2.6.1.17). Catalysed by acetylornithine/N-succinyldiaminopimelate aminotransferase: FDF13_13210; N-succinyldiaminopimelate aminotransferase: FDF13_09260.
* 3-Sulfocatechol <=> 2-Hydroxymuconate. 3-Sulfocatechol + Oxygen + H2O <=> 2-Hydroxymuconate + Sulfite (R07795, EC 1.13.11.2). Catalysed by catechol 2,3-dioxygenase: FDF13_04065.
* Chloroacetaldehyde <=> Chloroacetic acid. Chloroacetaldehyde + NAD+ + H2O <=> Chloroacetic acid + NADH + H+ (R05286, EC 1.2.1.3). Catalysed by aldehyde dehydrogenase (NAD+): FDF13_05535, FDF13_06180.
* Chloroacetic acid <=> Glycolate. Chloroacetic acid + H2O <=> Glycolate + Hydrochloric acid (R05287, EC 3.8.1.2). Catalysed by 2-haloacid dehalogenase: FDF13_01765.
* trans-3-Chloro-2-propene-1-ol <=> trans-3-Chloroallyl aldehyde. trans-3-Chloro-2-propene-1-ol + NAD+ <=> trans-3-Chloroallyl aldehyde + NADH + H+ (R05233, EC 1.1.1.1). Catalysed by alcohol dehydrogenase, propanol-preferring: FDF13_02370, FDF13_04895, adhP, FDF13_09600, FDF13_14005.
* trans-3-Chloroallyl aldehyde <=> trans-3-Chloroacrylic acid. trans-3-Chloroallyl aldehyde + H2O <=> trans-3-Chloroacrylic acid + 2 H+ (R05237, EC 1.2.1.3). Catalysed by aldehyde dehydrogenase (NAD+): FDF13_05535, FDF13_06180.
* cis-3-Chloro-2-propene-1-ol <=> cis-3-Chloroallyl aldehyde. cis-3-Chloro-2-propene-1-ol + NAD+ <=> cis-3-Chloroallyl aldehyde + NADH + H+ (R05234, EC 1.1.1.1). Catalysed by alcohol dehydrogenase, propanol-preferring: FDF13_02370, FDF13_04895, adhP, FDF13_09600, FDF13_14005.
* cis-3-Chloroallyl aldehyde <=> cis-3-Chloroacrylic acid. cis-3-Chloroallyl aldehyde + H2O <=> cis-3-Chloroacrylic acid + 2 H+ (R05238, EC 1.2.1.3). Catalysed by aldehyde dehydrogenase (NAD+): FDF13_05535, FDF13_06180.
* 3-Vinylcatechol <=> 2-Hydroxy-6-oxoocta-2,4,7-trienoate. 3-Vinylcatechol + Oxygen <=> 2-Hydroxy-6-oxoocta-2,4,7-trienoate (R05404, EC 1.13.11.2). Catalysed by catechol 2,3-dioxygenase: FDF13_04065.
* Benzoylacetyl-CoA <=> Benzoyl-CoA. Benzoylacetyl-CoA + CoA <=> Benzoyl-CoA + Acetyl-CoA (R05506, EC 2.3.1.16). Catalysed by acetyl-CoA acyltransferase: FDF13_12910, FDF13_02465, FDF13_06500.
* Phenylpropanoate <=> cis-3-(Carboxy-ethyl)-3,5-cyclo-hexadiene-1,2-diol. Phenylpropanoate + Oxygen + NADH + H+ <=> cis-3-(Carboxy-ethyl)-3,5-cyclo-hexadiene-1,2-diol + NAD+ (R06782, EC 1.14.12.19). Catalysed by 3-phenylpropionate/trans-cinnamate dioxygenase ferredoxin reductase component: FDF13_03720, FDF13_05315; 3-phenylpropionate/trans-cinnamate dioxygenase ferredoxin component: FDF13_11445.
* 4-Chlorocatechol <=> 5-Chloro-2-hydroxymuconic semialdehyde. 4-Chlorocatechol + Oxygen <=> 5-Chloro-2-hydroxymuconic semialdehyde (R05406, EC 1.13.11.2). Catalysed by catechol 2,3-dioxygenase: FDF13_04065.
* 1-Hydroxymethylnaphthalene <=> 1-Naphthaldehyde. 1-Hydroxymethylnaphthalene + NAD+ <=> 1-Naphthaldehyde + NADH + H+ (R06917, EC 1.1.1.1). Catalysed by alcohol dehydrogenase, propanol-preferring: FDF13_02370, FDF13_04895, adhP, FDF13_09600, FDF13_14005.
* (2-Naphthyl)methanol <=> 2-Naphthaldehyde. (2-Naphthyl)methanol + NAD+ <=> 2-Naphthaldehyde + NADH + H+ (R06927, EC 1.1.1.1). Catalysed by alcohol dehydrogenase, propanol-preferring: FDF13_02370, FDF13_04895, adhP, FDF13_09600, FDF13_14005.
* 2-Phenylacetamide <=> Phenylacetic acid. 2-Phenylacetamide + H2O <=> Phenylacetic acid + Ammonia (R02540, EC 3.5.1.4). Catalysed by amidase: FDF13_01680, FDF13_10080.
* Phenylacetonitrile <=> Phenylacetic acid. Phenylacetonitrile + 2 H2O <=> Phenylacetic acid + Ammonia (R07855, EC 3.5.5.1). Catalysed by nitrilase: FDF13_13580.
* Benzonitrile <=> Benzoate. Benzonitrile + 2 H2O <=> Benzoate + Ammonia (R05591, EC 3.5.5.1). Catalysed by nitrilase: FDF13_13580.
* Benzamide <=> Benzoate. Benzamide + H2O <=> Benzoate + Ammonia (R05590, EC 3.5.1.4). Catalysed by amidase: FDF13_01680, FDF13_10080.
* L-Fucose <=> L-Fucono-1,5-lactone. L-Fucose + NAD+ <=> L-Fucono-1,5-lactone + NADH + H+ (R08926, EC 1.1.1.122). Catalysed by D-threo-aldose 1-dehydrogenase: FDF13_08190.
* L-Fuconate <=> 2-Dehydro-3-deoxy-L-fuconate. L-Fuconate <=> 2-Dehydro-3-deoxy-L-fuconate + H2O (R03688, EC 4.2.1.68). Catalysed by L-fuconate dehydratase: FDF13_08200.
* 5-Androstene-3,17-dione <=> Androstenedione (R09955, EC 5.3.3.1). Catalysed by steroid Delta-isomerase: FDF13_06580.
* Methanesulfonic acid <=> Sulfite. Methanesulfonic acid + Reduced FMN + Oxygen <=> FMN + Sulfite + H2O + Formaldehyde (R10206, EC 1.14.14.34, 1.14.14.5). Catalysed by FMN reductase: FDF13_10355, FDF13_14230; alkanesulfonate monooxygenase: FDF13_05395.
* Oxamate <=> Ammonia + Oxalate. Oxamate + H2O <=> Oxalate + Ammonia (R11617, EC 3.5.1.126). Catalysed by oxamate amidohydrolase: FDF13_01895.
* 3,24-Dioxocholest-4-en-26-oyl-CoA <=> 3-Oxochol-4-en-24-oyl-CoA. 3,24-Dioxocholest-4-en-26-oyl-CoA + CoA <=> 3-Oxochol-4-en-24-oyl-CoA + Propanoyl-CoA (R13467, EC 2.3.1.16). Catalysed by acetyl-CoA acyltransferase: FDF13_12910, FDF13_02465, FDF13_06500.
* 3,22-Dioxochol-4-en-24-oyl-CoA <=> 3-Oxopregnene-20-carboxyl-CoA. 3,22-Dioxochol-4-en-24-oyl-CoA + CoA <=> 3-Oxopregnene-20-carboxyl-CoA + Acetyl-CoA (R13471, EC 2.3.1.16). Catalysed by acetyl-CoA acyltransferase: FDF13_12910, FDF13_02465, FDF13_06500.
* (2E)-3-[(3aS,4S,5R,7aS)-5-Hydroxy-7a-methyl-1-oxooctahydro-1H-inden-4-yl]prop-2-enoyl-CoA <=> 3-[(3aS,4S,5R,7aS)-5-Hydroxy-7a-methyl-1-oxooctahydro-1H-inden-4-yl]-3-hydroxypropanoyl-CoA. (2E)-3-[(3aS,4S,5R,7aS)-5-Hydroxy-7a-methyl-1-oxooctahydro-1H-inden-4-yl]prop-2-enoyl-CoA + H2O <=> 3-[(3aS,4S,5R,7aS)-5-Hydroxy-7a-methyl-1-oxooctahydro-1H-inden-4-yl]-3-hydroxypropanoyl-CoA (R13477, EC 4.2.1.-). Catalysed by enoyl-CoA hydratase: FDF13_04935.
* 3-[(3aS,4S,5R,7aS)-5-Hydroxy-7a-methyl-1-oxooctahydro-1H-inden-4-yl]-3-oxopropanoyl-CoA <=> (3aS,4S,5R,7aS)-5-Hydroxy-7a-methyl-1-oxooctahydro-1H-indene-4-carboxyl-CoA + Acetyl-CoA. 3-[(3aS,4S,5R,7aS)-5-Hydroxy-7a-methyl-1-oxooctahydro-1H-inden-4-yl]-3-oxopropanoyl-CoA + CoA <=> (3aS,4S,5R,7aS)-5-Hydroxy-7a-methyl-1-oxooctahydro-1H-indene-4-carboxyl-CoA + Acetyl-CoA (R13479, EC 2.3.1.16). Catalysed by acetyl-CoA acyltransferase: FDF13_12910, FDF13_02465, FDF13_06500.
* 9-Carboxy-6-methyl-3,7-dioxononanoyl-CoA <=> 7-Carboxy-4-methyl-5-oxoheptanoyl-CoA. 9-Carboxy-6-methyl-3,7-dioxononanoyl-CoA + CoA <=> 7-Carboxy-4-methyl-5-oxoheptanoyl-CoA + Acetyl-CoA (R13483, EC 2.3.1.16). Catalysed by acetyl-CoA acyltransferase: FDF13_12910, FDF13_02465, FDF13_06500.

## Other genes on the map
* FDF13_02810: CoA transferase [K01796; EC 5.1.99.4]
* FDF13_05365: LLM class flavin-dependent oxidoreductase [K17228; EC 1.14.14.35]

## Modules complete in this genome
* Pentose phosphate pathway, non-oxidative phase, fructose-6P => ribose-5P (M00007)
* Methylcitrate cycle (M00982)
